Arginine and proline metabolism in Escherichia coli O111 H str 11128
Subsystem of AGORA2 Escherichia coli O111 H str 11128, a genome-scale metabolic model of Escherichia coli O111 H str 11128, version 2.01. It holds 36 reactions and 37 genes.

1. 5-deoxyadenosine nuclosidase (5DOAN)
   5-Deoxyadenosine + Water → 5-deoxyribose + Adenine  (cytosol)

2. Trans-aconitate methyltransferase (ACONMT), EC 2.1.1.144
   trans-Aconitate + S-Adenosyl-L-methionine → E-3-carboxy-2-pentenedioate 6-methyl ester + S-Adenosyl-L-homocysteine  (cytosol)
   Genes: ECO111_RS10065
   MetaNetX MNXR441

3. acetylornithine transaminase (ACOTA), EC 2.6.1.11
   N(2)-acetyl-L-ornithine + 2-Oxoglutarate ⇌ 2-acetamido-5-oxopentanoate + L-glutamate  (cytosol)
   Genes: 585396.4.4961_7.peg
   MetaNetX MNXR30610

4. glutamate 5-kinase (GLU5K), EC 2.7.2.11
   ATP + L-glutamate → ADP + L-Glutamate 5-phosphate  (cytosol)
   Genes: 585396.4.312.peg
   MetaNetX MNXR32778

5. Glutamate-5-semialdehyde dehydrogenase, reversible (G5SDr), EC 1.2.1.41
   L-Glutamate 5-phosphate + proton + Nicotinamide adenine dinucleotide phosphate - reduced ⇌ L-Glutamate 5-semialdehyde + Nicotinamide adenine dinucleotide phosphate + hydrogenphosphate  (cytosol)
   Genes: 585396.4.313.peg
   MetaNetX MNXR2454

6. ornithine transacetylase (ORNTAC), EC 2.3.1.35
   N(2)-acetyl-L-ornithine + L-glutamate ⇌ N-acetyl-L-glutamate(2-) + Ornithine  (cytosol)
   Genes: 585396.4.4960.peg
   MetaNetX MNXR32051

7. acetylglutamate kinase (ACGK), EC 2.7.2.8
   N-acetyl-L-glutamate(2-) + ATP → N-acetyl-L-gamma-glutamyl phosphate(3-) + ADP  (cytosol)
   Genes: ECO111_RS25110
   MetaNetX MNXR382

8. Adenosylmethionine Decarboxylase (ADMDC), EC 4.1.1.50
   S-Adenosyl-L-methionine + proton → S-Adenosylmethioninamine + Carbon dioxide  (cytosol)
   Genes: ECO111_RS00625
   Rhea 15984; KEGG R00178; MetaNetX MNXR95455

9. allophanate hydrolase (ALPHNH), EC 3.5.1.54
   Allophanate + Water + 3 proton → 2 Carbon dioxide + 2 Ammonium  (cytosol)
   Genes: ECO111_RS03805 and ECO111_RS03800
   MetaNetX MNXR81667

10. amidase (AMID), EC 3.5.1.4
   4-Guanidinobutanamide + Water → 4-Guanidinobutanoate + Ammonium  (cytosol)
   Genes: ECO111_RS01255
   MetaNetX MNXR81677

11. amidase (AMID2), EC 3.5.1.4
   Water + 2-Phenylacetamide → Ammonium + phenylacetate  (cytosol)
   Genes: ECO111_RS01255
   MetaNetX MNXR81678

12. amidase (AMID4), EC 3.5.1.4
   Acetamide + Water → Acetate + Ammonium  (cytosol)
   Genes: ECO111_RS01255
   MetaNetX MNXR81680

13. amidase (AMID5), EC 3.5.1.4
   Acrylamide + Water → acrylate + Ammonium  (cytosol)
   Genes: ECO111_RS01255
   MetaNetX MNXR81681

14. arginine decarboxylase (ARGDC), EC 4.1.1.19
   L-arginine + proton → agmatinium(2+) + Carbon dioxide  (cytosol)
   Genes: ECO111_RS26255 or ECO111_RS19280
   MetaNetX MNXR778

15. agmatinase (AGMT), EC 3.5.3.11
   agmatinium(2+) + Water → Putrescine + Urea  (cytosol)
   Genes: ECO111_RS19270
   MetaNetX MNXR558

16. Putrescine Transaminase (PTRCTA), EC 2.6.1.29
   2-Oxoglutarate + Putrescine → 4-Aminobutanal + L-glutamate  (cytosol)
   Genes: ECO111_RS20375
   MetaNetX MNXR32288

17. urease (UREA), EC 3.5.1.5
   Water + 2 proton + Urea → Carbon dioxide + 2 Ammonium  (cytosol)
   Genes: (ECO111_RS06515 and ECO111_RS06520 and ECO111_RS06525) or (ECO111_RS06535 and ECO111_RS06510 and ECO111_RS06540 and ECO111_RS06530)
   MetaNetX MNXR84402

18. Arginine succinyltransferase (AST), EC 2.3.1.109
   L-arginine + Succinyl-CoA → Coenzyme A + proton + N2-Succinyl-L-arginine  (cytosol)
   Genes: ECO111_RS11810
   MetaNetX MNXR879

19. Succinylarginine dihydrolase (SADH), EC 2.6.1.69
   2 Water + 2 proton + N2-Succinyl-L-arginine → Carbon dioxide + 2 Ammonium + N2-Succinyl-L-ornithine  (cytosol)
   Genes: ECO111_RS11800
   MetaNetX MNXR84149

20. Succinylornithine transaminase (SOTA), EC 2.6.1.81
   2-Oxoglutarate + N2-Succinyl-L-ornithine → L-glutamate + N2-Succinyl-L-glutamate 5-semialdehyde  (cytosol)
   Genes: ECO111_RS11815
   MetaNetX MNXR32423

21. Succinylglutamic semialdehyde dehydrogenase (SGSAD), EC 1.2.1.71
   Water + Nicotinamide adenine dinucleotide + N2-Succinyl-L-glutamate 5-semialdehyde → 2 proton + Nicotinamide adenine dinucleotide - reduced + N2-Succinyl-L-glutamate  (cytosol)
   Genes: ECO111_RS11805
   MetaNetX MNXR4831

22. Succinylglutamate desuccinylase (SGDS), EC 3.5.1.96
   Water + N2-Succinyl-L-glutamate → L-glutamate + Succinate  (cytosol)
   Genes: ECO111_RS11795
   MetaNetX MNXR32394

23. Carbamate kinase (CBMK)
   ATP + Carbon dioxide + Ammonium → ADP + Carbamoyl phosphate + 2 proton  (cytosol)
   Genes: ECO111_RS02855 or ECO111_RS01835

24. L-Erythro-4-Hydroxyglutamate:2-Oxoglutarate Aminotransferase (EHGLAT), EC 2.6.1.1
   2-Oxoglutarate + erythro-4-hydroxy-L-glutamate(1-) → 4-hydroxy-2-oxoglutarate(2-) + L-glutamate  (cytosol)
   Genes: ECO111_RS05230
   MetaNetX MNXR33771

25. 2-dehydro-3-deoxy-phosphogluconate aldolase (DDPGA), EC 4.1.2.14
   4-hydroxy-2-oxoglutarate(2-) ⇌ glyoxylate + Pyruvate  (cytosol)
   Genes: ECO111_RS12350 and (ECO111_RS19235 or ECO111_RS12350)
   MetaNetX MNXR1487

26. gamma-glutamyl-gamma aminobutyric acid dehydrogenase (GGGABADr), EC 1.2.1.-
   gamma-glutamyl-gamma-butyraldehyde + Water + Nicotinamide adenine dinucleotide phosphate ⇌ gamma-glutamyl-gamma aminobutyric acid + 2 proton + Nicotinamide adenine dinucleotide phosphate - reduced  (cytosol)
   Genes: ECO111_RS08885
   MetaNetX MNXR2598

27. Gamma-glutamyl-gamma aminobutyric acid dehydrogenase, NAD (GGGABARr), EC 1.2.1.-
   gamma-glutamyl-gamma-butyraldehyde + Water + Nicotinamide adenine dinucleotide ⇌ gamma-glutamyl-gamma aminobutyric acid + 2 proton + Nicotinamide adenine dinucleotide - reduced  (cytosol)
   Genes: ECO111_RS08885
   MetaNetX MNXR85589

28. methylthioadenosine nucleosidase (MTAN), EC 3.2.2.16
   5-Methylthioadenosine + Water → 5-Methylthio-D-ribose + Adenine  (cytosol)
   Genes: ECO111_RS00825 and ECO111_RS00825
   MetaNetX MNXR3638

29. L-ProlineNADP+ 5-oxidoreductase (P5CRyr), EC 1.5.1.2
   Nicotinamide adenine dinucleotide phosphate + L-proline ⇌ 1-Pyrroline-5-carboxylate + 2 proton + Nicotinamide adenine dinucleotide phosphate - reduced  (cytosol)
   Genes: ECO111_RS02145
   MetaNetX MNXR7299

30. L-ProlineNAD+ 5-Oxidoreductase (PRO1x), EC 1.5.1.2, 1.5.99.8
   Nicotinamide adenine dinucleotide + L-proline → 1-Pyrroline-5-carboxylate + 2 proton + Nicotinamide adenine dinucleotide - reduced  (cytosol)
   Genes: ECO111_RS02145
   Rhea 14108; KEGG R01248; MetaNetX MNXR102303

31. Proline Dehydrogenase (PROD2), EC 1.5.-.-, 1.5.99.8
   Flavin adenine dinucleotide oxidized + L-proline → 1-Pyrroline-5-carboxylate + Flavin adenine dinucleotide reduced + proton  (cytosol)
   Genes: ECO111_RS06375
   KEGG R10507; MetaNetX MNXR103187

32. Proline dehydrogenase (trans-4-Hydroxy-L-proline) (PROD3), EC 1.5.99.8
   trans-4-hydroxy-L-proline + Flavin adenine dinucleotide oxidized ⇌ L-1-Pyrroline-3-hydroxy-5-carboxylate + Flavin adenine dinucleotide reduced + proton  (cytosol)
   Genes: ECO111_RS06375
   MetaNetX MNXR85051

33. Glutathionylspermidine amidase (GSPMDA), EC 3.5.1.78
   Glutathionylspermidine + Water → Reduced glutathione + Spermidine  (cytosol)
   Genes: ECO111_RS19955
   MetaNetX MNXR2822

34. Glutathionylspermidine synthetase (GSPMDS), EC 6.3.1.8
   ATP + Reduced glutathione + Spermidine → ADP + Glutathionylspermidine + proton + hydrogenphosphate  (cytosol)
   Genes: ECO111_RS19955
   MetaNetX MNXR2823

35. Spermidine acetyltransferase (SPMDAT1), EC 2.3.1.57
   Acetyl-CoA + Spermidine → N(1)-acetylspermidinium(2+) + Coenzyme A + proton  (cytosol)
   Genes: ECO111_RS10750
   MetaNetX MNXR104491

36. Spermidine acetyltransferase (N8) (SPMDAT2), EC 2.3.1.57, 2.6.1.29
   Acetyl-CoA + Spermidine → Coenzyme A + proton + N(8)-acetylspermidinium(2+)  (cytosol)
   Genes: ECO111_RS10750
   MetaNetX MNXR104492